126385.6 (emmamglass/ProbioticsAndWomensHealth): Sulfur metabolism
Organism: Providencia alcalifaciens
9 reactions and 16 genes.
The model file names no subsystems; reactions are grouped by the subsystem or pathway that their identifiers have in BiGG, VMH, KEGG or MetaCyc, so a group may be only a fragment of its pathway.
Identifiers like pala:CO695_04060 are KEGG genes, often of other species, which seem to stand in for this genome's matching genes.

- H2O + Methyl sulfide + mql7 ⇌ DMSO + Menaquinol in the cytosol. dimethyl sulfide:menaquinone oxidoreductase (EC 1.8.5.3), encoded by pala:CO695_04060 or pala:CO695_04055 or pala:CO695_04065 or pala:CO695_12280 or pala:CO695_12275 or pala:CO695_12285.
- H2O + 3-phosphoadenylylsulfate → Phosphate + APS in the cytosol. 3'-Phospho-5'-Adenylyl Sulfate 3'-Phosphohydrolase (EC 3.1.3.7), encoded by pala:CO695_06085.
- HCN + H2S2O3 ⇌ Thiocyanate + H+ + Sulfite in the cytosol. thiosulfate:cyanide sulfurtranserase (EC 2.8.1.1), encoded by frc:KX01_414 or pala:CO695_03670 or pala:CO695_18185.
- H2O + O2 + Sulfite → H2O2 + Sulfate + H+ in the cytosol. Sulfite oxidase (EC 1.8.3.1), encoded by bic:LMTR13_15790.
- 3-phosphoadenylylsulfate + trdrd ⇌ Adenosine 3-5-bisphosphate + H+ + Sulfite + trdox in the cytosol. Phosphoadenylyl-Sulfate Reductase (Thioredoxin) (EC 1.8.4.8), encoded by metf:CFE53_03770 or pala:CO695_08910.
- 6 H+ + Sulfite + 6 Reducedferredoxin ⇌ 3 H2O + H2S + 6 Oxidizedferredoxin in the cytosol. Sulfite Reductase (Ferredoxin) (EC 1.8.7.1), encoded by ppn:Palpr_1617.
- 2 Cytochrome c3+ + H2S ⇌ H+ + S + 2 Cytochrome c2+ in the cytosol. hydrogen-sulfide:flavocytochrome c oxidoreductase (EC 1.8.2.3), encoded by tao:THIAE_02815.
- Decylubiquinone + 2 H2S2O3 ⇌ Decylubiquinol + Tetrathionate in the cytosol. thiosulfate:6-decylubiquinone oxidoreductase (EC 1.8.5.2), encoded by clg:Calag_1231.
- H2O + Homocysteine → NH3 + H+ + 2-Oxobutyrate + H2S in the cytosol. L-Homocysteine Hydrogen-Sulfide-Lyase (Deaminating; 2-Oxobutanoate-Forming) (EC 4.4.1.2), no gene assigned.